Pentose phosphate pathway in Yersinia pestis
Subsystem of 632.0 (lanl/friendlyNets), a genome-scale metabolic model of Yersinia pestis. It holds 18 reactions and 24 genes.
The model file names no subsystems; reactions are grouped by the subsystem or pathway that their identifiers have in BiGG, VMH, KEGG or MetaCyc, so a group may be only a fragment of its pathway.

reaction | equation | compartment | EC | gene rule | PMID
ATP:D-ribose 5-phosphotransferase | D-Ribose + ATP -> ADP + H+ + ribose-5-phosphate | cytosol | 2.7.1.15 | AJJ40308.1 or AJJ40842.1 or AJJ41268.1 | -
D-ribose-5-phosphate aldose-ketose-isomerase | ribose-5-phosphate <-> D-Ribulose5-phosphate | cytosol | 5.3.1.6 | AJJ38842.1 or AJJ38793.1 or AJJ40724.1 | -
D-Ribulose-5-phosphate 3-epimerase | D-Ribulose5-phosphate <-> D-Xylulose5-phosphate | cytosol | 5.1.3.1 | AJJ41288.1 | -
Sedoheptulose-7-phosphate:D-glyceraldehyde-3-phosphate glycolaldehyde transferase | Glyceraldehyde3-phosphate + Sedoheptulose7-phosphate <-> ribose-5-phosphate + D-Xylulose5-phosphate | cytosol | 2.2.1.1 | AJJ40541.1 or AJJ38917.1 or AJJ38371.1 | -
ATP:D-ribose-5-phosphate diphosphotransferase | ATP + ribose-5-phosphate <-> AMP + H+ + PRPP | cytosol | 2.7.6.1 | AJJ38931.1 | -
D-Ribose 1,5-phosphomutase | Ribose 1-phosphate <-> ribose-5-phosphate | cytosol | 5.4.2.2, 5.4.2.7 | AJJ40479.1 | -
ATP:2-dehydro-3-deoxy-D-gluconate 6-phosphotransferase | ATP + 2-keto-3-deoxygluconate -> ADP + H+ + 2-Keto-3-deoxy-6-phosphogluconate | cytosol | 2.7.1.178, 2.7.1.45 | AJJ38212.1 | -
2-dehydro-3-deoxy-D-gluconate-6-phosphate D-glyceraldehyde-3-phosphate-lyase | 2-Keto-3-deoxy-6-phosphogluconate <-> Pyruvate + Glyceraldehyde3-phosphate | cytosol | 4.1.2.-, 4.1.2.14 | AJJ41843.1 | -
sedoheptulose-7-phosphate:D-glyceraldehyde-3-phosphate glyceronetransferase | Glyceraldehyde3-phosphate + Sedoheptulose7-phosphate <-> D-fructose-6-phosphate + D-Erythrose4-phosphate | cytosol | 2.2.1.2 | AJJ38696.1 | -
2-deoxy-D-ribose-5-phosphate acetaldehyde-lyase (D-glyceraldehyde-3-phosphate-forming) | deoxyribose-5-phosphate <-> Acetaldehyde + Glyceraldehyde3-phosphate | cytosol | 4.1.2.4 | AJJ41499.1 or AJJ39300.1 or AJJ39142.1 | -
ATP:ribose-1,5-bisphosphate phosphotransferase | Ribose 1,5-bisphosphate + ATP -> ADP + H+ + PRPP | cytosol | 2.7.4.23 | AJJ41539.1 | -
6-Phospho-D-glucono-1,5-lactone lactonohydrolase | 6-phospho-D-glucono-1-5-lactone + H2O -> H+ + 6-Phospho-D-gluconate | cytosol | 3.1.1.31 | AJJ39885.1 | -
6-Phospho-D-gluconate hydro-lyase(2-dehydro-3-deoxy-6-phospho-D-gluconate-forming) | 6-Phospho-D-gluconate -> H2O + 2-Keto-3-deoxy-6-phosphogluconate | cytosol | 4.2.1.12 | AJJ39648.1 | -
6-Phospho-D-gluconate:NADP+ 2-oxidoreductase (decarboxylating) | NADP + 6-Phospho-D-gluconate -> NADPH + CO2 + D-Ribulose5-phosphate | cytosol | 1.1.1.351, 1.1.1.44 | AJJ40788.1 | -
6-Phospho-D-gluconate hydro-lyase(2-dehydro-3-deoxy-6-phospho-D-gluconate-forming) | 6-Phospho-D-gluconate -> 2-Dehydro-3-deoxy-D-galactonate 6-phosphate + H2O | cytosol | 4.2.1.12 | AJJ39648.1 | -
2-Deoxy-D-ribose 1-phosphate 1,5-phosphomutase | deoxyribose-1-phosphate <-> deoxyribose-5-phosphate | cytosol | 5.4.2.7 | AJJ40479.1 | -
Deoxyribokinase | ADP + H+ + deoxyribose-5-phosphate <-> Thyminose + ATP | cytosol | 2.7.1.15 | AJJ40308.1 or AJJ40842.1 or AJJ41268.1 | -
ATP:D-Gluconate 6-phosphotransferase | ATP + GLCN -> ADP + H+ + 6-Phospho-D-gluconate | cytosol | 2.7.1.12 | AJJ39174.1 or AJJ39820.1 | -

Genes: AJJ41843.1, AJJ38842.1, AJJ38793.1, AJJ40724.1, AJJ40308.1, AJJ40842.1, AJJ41268.1, AJJ39648.1, AJJ38212.1, AJJ41288.1, AJJ41539.1, AJJ39885.1, AJJ38696.1, AJJ40479.1, AJJ41499.1, AJJ39300.1, AJJ39142.1, AJJ38931.1, AJJ40788.1, AJJ40541.1, AJJ38917.1, AJJ38371.1, AJJ39174.1, AJJ39820.1